Ascorbate and aldarate metabolism in Actinoplanes sp. (strain ATCC 31044 / CBS 674.73 / SE50/110)
Subsystem of Path2Models BMID000000142393, a genome-scale metabolic model of Actinoplanes sp. (strain ATCC 31044 / CBS 674.73 / SE50/110). It holds 1 reaction and 2 genes.
The model assigns no subsystems; reactions are grouped by the KEGG pathway of their KEGG reaction, so a group may be only a fragment of its pathway. Arrows are two-way because the pipeline did not curate directions.

- H2O + UDP-D-glucose(2-) + 2 NAD(+) <=> 3 H(+) + 2 NADH(2-) + UDP-alpha-D-glucuronate(3-) in the intracellular. UDP-glucose:NAD+ 6-oxidoreductase (EC 1.1.1.22), encoded by ACPL_2581 or ACPL_3100.

Genes: ACPL_2581, ACPL_3100